One subsystem of reference_database_400 (csiro/PLUM), a genome-scale metabolic model of Pseudomonas aeruginosa PAO1: 4 reactions.
The model file names no subsystems; reactions are grouped by the subsystem or pathway that their identifiers have in BiGG, VMH, KEGG or MetaCyc, so a group may be only a fragment of its pathway.

reaction | equation | compartment | EC | gene rule | PMID
Phosphatidylserine synthase cho | Phosphatidylcholine + L-Serine → Phosphatidylserine + Choline | cytosol | 2.7.8 | - | -
Phospholipase A2 (phosphatidylethanolamine, n-C18:0) (periplasm) | Phosphatidylethanolamine (dioctadecanoyl, n-C18:0) + H2O → 1-Acyl-sn-glycero-3-phosphoethanolamine (n-C18:0) + Octadecanoate (n-C18:0) + H+ | compartment p | - | - | -
Phospholipase A1 (phosphatidylethanolamine, n-C14:1) (periplasm) | Phosphatidylethanolamine (ditetradec-7-enoyl, n-C14:1) + H2O → 2-Acyl-sn-glycero-3-phosphoethanolamine (n-C14:1) + Tetradecenoate (n-C14:1) + H+ | compartment p | - | - | -
2 acyl acyl carrier protein glycerophospho glycerol acyltransferase  n C160 | 2-Acyl-sn-glycero-3-phosphoglycerol (n-C16:1) + Cis-hexadec-9-enoyl-[acyl-carrier protein] (n-C16:1) → Phosphatidylglycerol (dihexadec-9-enoyl, n-C16:1) + acyl carrier protein | cytosol | - | - | -

Subsystem: Glycerophospholipid metabolism